One subsystem of Path2Models BMID000000142049, a genome-scale metabolic model of Streptococcus equi subsp. zooepidemicus (strain MGCS10565): 8 reactions and 4 genes.
The model assigns no subsystems; reactions are grouped by the KEGG pathway of their KEGG reaction, so a group may be only a fragment of its pathway. Arrows are two-way because the pipeline did not curate directions.

1. L-Glutamate:ammonia ligase (ADP-forming), EC 6.3.1.2
   H(+) + L-glutamine zwitterion + ADP + phosphate <=> NH4(+) + ATP + L-glutamate  (intracellular)
   Genes: Sez_0278
   KEGG R00253

2. L-Glutamate:NADP+ oxidoreductase (deaminating), EC 1.4.1.13, 1.4.1.2, 1.4.1.3, 1.4.1.4
   H2O + NADP(+) + L-glutamate <=> H(+) + NH4(+) + 2-oxoglutarate + NADPH  (intracellular)
   Genes: Sez_1090
   KEGG R00248

3. L-glutamate:NAD+ oxidoreductase (deaminating), EC 1.4.1.2, 1.4.1.3, 1.4.1.4
   H2O + NAD(+) + L-glutamate <=> H(+) + NADH(2-) + NH4(+) + 2-oxoglutarate  (intracellular)
   Genes: Sez_1090
   KEGG R00243

4. L-glutamate:NAD+ oxidoreductase (transaminating), EC 1.4.1.14
   H(+) + NADH(2-) + 2-oxoglutarate + L-glutamine zwitterion <=> NAD(+) + 2 L-glutamate  (intracellular)
   Genes: Sez_1090
   KEGG R00093

5. L-Glutamate:NADP+ oxidoreductase (transaminating), EC 1.4.1.13
   H(+) + 2-oxoglutarate + L-glutamine zwitterion + NADPH <=> NADP(+) + 2 L-glutamate  (intracellular)
   Genes: Sez_1090
   KEGG R00114

6. Carbon-dioxide:ammonia ligase (ADP-forming,carbamate-phosphorylating), EC 6.3.4.16
   3 H(+) + carbamoyl phosphate(2-) + 2 ADP + phosphate <=> CO(2) + NH4(+) + H2O + 2 ATP  (intracellular)
   Genes: Sez_0573
   KEGG R00149

7. carbonate hydro-lyase (carbon-dioxide-forming), EC 1.6.5.4, 4.2.1.1
   H(+) + bicarbonate <=> CO(2) + H2O  (intracellular)
   Genes: Sez_0225
   KEGG R00132, R10092

8. ATP:carbamate phosphotransferase, EC 2.7.2.2, 6.3.4.16
   ATP + carbamate <=> carbamoyl phosphate(2-) + ADP  (intracellular)
   Genes: Sez_0573
   KEGG R01395

Subsystem: Nitrogen metabolism